Mitophagy - yeast in an organism or community that the file does not name
Subsystem of workspaceFinalTests12thSep (franciscozorrilla/Chalmers-iGEM2018), a genome-scale metabolic model of an organism or community that the file does not name. It holds 8 reactions and 1 gene.

reaction | equation | compartment | EC | gene rule | PMID
PI 4-P 5-kinase (1-16:0, 2-16:1), nucleus | ATP + 1-phosphatidyl-1D-myo-inositol 4-phosphate (1-16:0, 2-16:1) -> ADP + H+ + 1-phosphatidyl-1D-myo-inositol 4,5-bisphosphate (1-16:0, 2-16:1) | system | 2.7.1.68 | KQC44772.1 | -
PI 4-P 5-kinase (1-16:1, 2-16:1), nucleus | ATP + 1-phosphatidyl-1D-myo-inositol 4-phosphate (1-16:1, 2-16:1) -> ADP + H+ + 1-phosphatidyl-1D-myo-inositol 4,5-bisphosphate (1-16:1, 2-16:1) | system | 2.7.1.68 | KQC44772.1 | -
PI 4-P 5-kinase (1-18:0, 2-16:1), nucleus | ATP + 1-phosphatidyl-1D-myo-inositol 4-phosphate (1-18:0, 2-16:1) -> ADP + H+ + 1-phosphatidyl-1D-myo-inositol 4,5-bisphosphate (1-18:0, 2-16:1) | system | 2.7.1.68 | KQC44772.1 | -
PI 4-P 5-kinase (1-18:1, 2-16:1), nucleus | ATP + 1-phosphatidyl-1D-myo-inositol 4-phosphate (1-18:1, 2-16:1) -> ADP + H+ + 1-phosphatidyl-1D-myo-inositol 4,5-bisphosphate (1-18:1, 2-16:1) | system | 2.7.1.68 | KQC44772.1 | -
PI 4-P 5-kinase (1-16:0, 2-18:1), nucleus | ATP + 1-phosphatidyl-1D-myo-inositol 4-phosphate (1-16:0, 2-18:1) -> ADP + H+ + 1-phosphatidyl-1D-myo-inositol 4,5-bisphosphate (1-16:0, 2-18:1) | system | 2.7.1.68 | KQC44772.1 | -
PI 4-P 5-kinase (1-16:1, 2-18:1), nucleus | ATP + 1-phosphatidyl-1D-myo-inositol 4-phosphate (1-16:1, 2-18:1) -> ADP + H+ + 1-phosphatidyl-1D-myo-inositol 4,5-bisphosphate (1-16:1, 2-18:1) | system | 2.7.1.68 | KQC44772.1 | -
PI 4-P 5-kinase (1-18:0, 2-18:1), nucleus | ATP + 1-phosphatidyl-1D-myo-inositol 4-phosphate (1-18:0, 2-18:1) -> ADP + H+ + 1-phosphatidyl-1D-myo-inositol 4,5-bisphosphate (1-18:0, 2-18:1) | system | 2.7.1.68 | KQC44772.1 | -
PI 4-P 5-kinase (1-18:1, 2-18:1), nucleus | ATP + 1-phosphatidyl-1D-myo-inositol 4-phosphate (1-18:1, 2-18:1) -> ADP + H+ + 1-phosphatidyl-1D-myo-inositol 4,5-bisphosphate (1-18:1, 2-18:1) | system | 2.7.1.68 | KQC44772.1 | -